Pathway: Metabolic pathways - Peromyscus maniculatus bairdii (prairie deer mouse) (part 9 of 12)
KEGG pathway pmav01100
Organism: Peromyscus maniculatus bairdii (prairie deer mouse) (Eukaryotes > Animals > Mammals > Rodents)
Derived from the reference map by orthology, which does not show that the pathway is active here.
Only part of this genome's gene assignments is listed here.

[Further reactions]
* 5alpha-Androstane-3,17-dione <=> Dihydrotestosterone. 5alpha-Androstane-3,17-dione + NADH + H+ <=> Dihydrotestosterone + NAD+ (R13221, EC 1.1.1.51). Catalysed by aldo-keto reductase family 1 member C3: 102909418.
* Androsterone <=> 5alpha-Androstane-3,17-dione. Androsterone + NAD+ <=> 5alpha-Androstane-3,17-dione + NADH + H+ (R02476, EC 1.1.1.-). Catalysed by 11-cis-retinol dehydrogenase / 3alpha-hydroxysteroid dehydrogenase: Rdh5.
* Progesterone <=> 20alpha-Hydroxy-4-pregnen-3-one. 20alpha-Hydroxy-4-pregnen-3-one + NAD+ <=> Progesterone + NADH + H+ (R02207, EC 1.1.1.149). Catalysed by 20alpha-hydroxysteroid dehydrogenase: 102910062.
* Progesterone <=> 20alpha-Hydroxy-4-pregnen-3-one. 20alpha-Hydroxy-4-pregnen-3-one + NADP+ <=> Progesterone + NADPH + H+ (R02209, EC 1.1.1.149). Catalysed by 20alpha-hydroxysteroid dehydrogenase: 102910062.
* Progesterone <=> 11beta-Hydroxyprogesterone. Progesterone + 2 Reduced ferredoxin + Oxygen + 2 H+ <=> 11beta-Hydroxyprogesterone + 2 Oxidized ferredoxin + H2O (R02218, EC 1.14.15.4). Catalysed by steroid 11beta-monooxygenase: 102924048.
* 11beta-Hydroxyprogesterone <=> Corticosterone. 11beta-Hydroxyprogesterone + [Reduced NADPH---hemoprotein reductase] + Oxygen <=> Corticosterone + [Oxidized NADPH---hemoprotein reductase] + H2O (R03849, EC 1.14.14.16). Catalysed by steroid 21-monooxygenase: Cyp21a2.
* Dehydroepiandrosterone <=> Dehydroepiandrosterone sulfate. 3'-Phosphoadenylyl sulfate + Dehydroepiandrosterone <=> Adenosine 3',5'-bisphosphate + Dehydroepiandrosterone sulfate (R03405, EC 2.8.2.2). Catalysed by alcohol sulfotransferase: Sult2b1.
* Estrone <=> Estradiol-17beta. Estradiol-17beta + NAD+ <=> Estrone + NADH + H+ (R02352, EC 1.1.1.51, 1.1.1.62). Catalysed by 17beta-estradiol 17-dehydrogenase: Hsd17b1 (102917818); aldo-keto reductase family 1 member C3: 102909418; 17beta-estradiol 17-dehydrogenase / very-long-chain 3-oxoacyl-CoA reductase: Hsd17b12 (102903822); 17beta-estradiol 17-dehydrogenase / 3alpha(17beta)-hydroxysteroid dehydrogenase (NAD+): Hsd17b2; 17beta-estradiol 17-dehydrogenase / 3alpha(17beta)-hydroxysteroid dehydrogenase (NAD+) / 3-oxoacyl-[acyl-carrier protein] reductase alpha subunit: Hsd17b8; 17beta-estradiol 17-dehydrogenase / 3beta-hydroxysteroid 3-dehydrogenase: Hsd17b7.
* Androstenediol <=> Dehydroepiandrosterone. Androstenediol + NAD+ <=> Dehydroepiandrosterone + NADH + H+ (R03406, EC 1.1.1.51). Catalysed by aldo-keto reductase family 1 member C3: 102909418.
* Androstenediol <=> Dehydroepiandrosterone. Androstenediol + NADP+ <=> Dehydroepiandrosterone + NADPH + H+ (R03407, EC 1.1.1.51). Catalysed by aldo-keto reductase family 1 member C3: 102909418.
* Estradiol-17beta <=> Estriol. Estradiol-17beta + H+ + Oxygen + NADPH <=> Estriol + NADP+ + H2O (R03089, EC 1.14.14.1). Catalysed by cytochrome P450 family 1 subfamily A1: Cyp1a1.
* Estriol <=> 16alpha-Hydroxyestrone. Estriol + NAD+ <=> 16alpha-Hydroxyestrone + NADH + H+ (R04681, EC 1.1.1.62). Catalysed by 17beta-estradiol 17-dehydrogenase: Hsd17b1; 17beta-estradiol 17-dehydrogenase / very-long-chain 3-oxoacyl-CoA reductase: Hsd17b12; 17beta-estradiol 17-dehydrogenase / 3alpha(17beta)-hydroxysteroid dehydrogenase (NAD+): Hsd17b2; 17beta-estradiol 17-dehydrogenase / 3alpha(17beta)-hydroxysteroid dehydrogenase (NAD+) / 3-oxoacyl-[acyl-carrier protein] reductase alpha subunit: Hsd17b8; 17beta-estradiol 17-dehydrogenase / 3beta-hydroxysteroid 3-dehydrogenase: Hsd17b7.
* Estriol <=> 16alpha-Hydroxyestrone. Estriol + NADP+ <=> 16alpha-Hydroxyestrone + NADPH + H+ (R04682, EC 1.1.1.62). Catalysed by 17beta-estradiol 17-dehydrogenase: Hsd17b1; 17beta-estradiol 17-dehydrogenase / very-long-chain 3-oxoacyl-CoA reductase: Hsd17b12; 17beta-estradiol 17-dehydrogenase / 3alpha(17beta)-hydroxysteroid dehydrogenase (NAD+): Hsd17b2; 17beta-estradiol 17-dehydrogenase / 3alpha(17beta)-hydroxysteroid dehydrogenase (NAD+) / 3-oxoacyl-[acyl-carrier protein] reductase alpha subunit: Hsd17b8; 17beta-estradiol 17-dehydrogenase / 3beta-hydroxysteroid 3-dehydrogenase: Hsd17b7.
* Estrone <=> Estradiol-17beta. Estradiol-17beta + NADP+ <=> Estrone + NADPH + H+ (R02353, EC 1.1.1.51, 1.1.1.62). Catalysed by 17beta-estradiol 17-dehydrogenase: Hsd17b1; aldo-keto reductase family 1 member C3: 102909418; 17beta-estradiol 17-dehydrogenase / very-long-chain 3-oxoacyl-CoA reductase: Hsd17b12; 17beta-estradiol 17-dehydrogenase / 3alpha(17beta)-hydroxysteroid dehydrogenase (NAD+): Hsd17b2; 17beta-estradiol 17-dehydrogenase / 3alpha(17beta)-hydroxysteroid dehydrogenase (NAD+) / 3-oxoacyl-[acyl-carrier protein] reductase alpha subunit: Hsd17b8; 17beta-estradiol 17-dehydrogenase / 3beta-hydroxysteroid 3-dehydrogenase: Hsd17b7.
* Thymine <=> Thymidine. Thymidine + Orthophosphate <=> Thymine + 2-Deoxy-D-ribose 1-phosphate (R01570, EC 2.4.2.4). Catalysed by thymidine phosphorylase: Tymp (102920189).
* Thymidine <=> dTMP. ATP + Thymidine <=> ADP + dTMP (R01567, EC 2.7.1.21). Catalysed by thymidine kinase: Tk1 (102904695), Tk2 (102919785).
* dTMP <=> dTDP. dTDP + H2O <=> dTMP + Orthophosphate (R02092, EC 3.6.1.5). Catalysed by apyrase: Entpd8, Entpd3.
* dTDP <=> dTTP. dTTP + H2O <=> dTDP + Orthophosphate (R02095, EC 3.6.1.5). Catalysed by apyrase: Entpd8, Entpd3.
* dTTP <=> dTMP. dTTP + H2O <=> dTMP + Diphosphate (R11323, EC 3.6.1.9). Catalysed by ectonucleotide pyrophosphatase/phosphodiesterase family member 1/3: Enpp1, Enpp3.
* Thymidine <=> dTMP. dTMP + H2O <=> Thymidine + Orthophosphate (R01569, EC 3.1.3.5, 3.1.3.89). Catalysed by 5'-nucleotidase: Nt5c, Nt5c1a, Nt5c1b, Nt5c2, Nt5m, 102924138; 5'-deoxynucleotidase: Hddc2; 5'-nucleotidase: Nt5e.
* iGb3-Cer + UDP-N-acetyl-D-galactosamine <=> iGb4-Cer. UDP-N-acetyl-D-galactosamine + iGb3-Cer <=> UDP + iGb4-Cer (R11321, EC 2.4.1.79). Catalysed by galactosylgalactosylglucosylceramide beta-D-acetylgalactosaminyltransferase: B3galnt1.
* iGb4-Cer + UDP-N-acetyl-D-galactosamine <=> (Gal)2 (GalNAc)2 (Glc)1 (Cer)1. UDP-N-acetyl-D-galactosamine + iGb4-Cer <=> UDP + G02977 (R11322, EC 2.4.1.88). Catalysed by globoside alpha-N-acetylgalactosaminyltransferase: 102912627.
* Thomsen-Friedenreich antigen <=> Sialyl T antigen. CMP-N-acetylneuraminate + Thomsen-Friedenreich antigen <=> CMP + Sialyl T antigen (R05913, EC 2.4.3.4). Catalysed by beta-galactoside alpha-2,3-sialyltransferase (sialyltransferase 4A): St3gal1 (102907732); beta-galactoside alpha-2,3-sialyltransferase (sialyltransferase 4B): St3gal2 (102902865).
* Sialyl T antigen <=> (Gal)1 (GalNAc)1 (Neu5Ac)2 (Ser/Thr)1. CMP-N-acetylneuraminate + Sialyl T antigen <=> CMP + G00027 (R05914, EC 2.4.3.3, 2.4.3.7). Catalysed by N-acetylgalactosaminide alpha-2,6-sialyltransferase (sialyltransferase 7D): St6galnac4 (102907239); alpha-N-acetylgalactosaminide alpha-2,6-sialyltransferase (sialyltransferase 7B): St6galnac2 (102917392).
* (GalNAc)1 (GlcNAc)1 (Ser/Thr)1 <=> (Gal)1 (GalNAc)1 (GlcNAc)1 (Ser/Thr)1. UDP-D-galactose + G00031 <=> UDP + G00032 (R07628, EC 2.4.1.-). Catalysed by beta-1,4-galactosyltransferase 5: B4galt5.
* Biotin <=> Biotinyl-5'-AMP. ATP + Biotin <=> Diphosphate + Biotinyl-5'-AMP (R01074, EC 6.3.4.10, 6.3.4.11, 6.3.4.15, 6.3.4.9). Catalysed by biotin---protein ligase: Hlcs (102906617).
* Biotinyl-5'-AMP <=> Holo-[carboxylase]. Biotinyl-5'-AMP + Apo-[carboxylase] <=> AMP + Holo-[carboxylase] (R05145, EC 6.3.4.10, 6.3.4.11, 6.3.4.15, 6.3.4.9). Catalysed by biotin---protein ligase: Hlcs.
* HCO3- <=> CO2. HCO3- + H+ <=> CO2 + H2O (R10092, EC 4.2.1.1). Catalysed by carbonic anhydrase: Ca13 (102912324), 102912840, Ca8 (102915401), Ca9 (102917260), Ca5a (102918201), Ca5b (102920167), Ca7 (102923079), Ca12 (102923622), 102925803, Ca14 (102928032), Ca3 (107399319); carbonic anhydrase 2: Ca2 (102915327).
* Starch <=> alpha-D-Glucose. Starch + H2O <=> D-Glucose + Starch (R01790, EC 3.2.1.3). Catalysed by maltase-glucoamylase: 102915457.
* Starch <=> Dextrin. Starch <=> Dextrin + Maltose (R02112, EC 3.2.1.1). Catalysed by alpha-amylase: 102904345, 102915875.
* Maltodextrin <=> Maltose. Maltodextrin + H2O <=> Maltose (R11262, EC 3.2.1.1). Catalysed by alpha-amylase: 102904345, 102915875.
* Maltose <=> D-Glucose. Maltose + H2O <=> 2 D-Glucose (R00028, EC 3.2.1.20). Catalysed by maltase-glucoamylase: 102915457; lysosomal alpha-glucosidase: Gaa; neutral alpha-glucosidase C: Ganc.
* S-Adenosyl-L-homocysteine <=> S-Adenosyl-L-methionine. S-Adenosyl-L-methionine + Glycine <=> S-Adenosyl-L-homocysteine + Sarcosine (R00367, EC 2.1.1.20). Catalysed by glycine N-methyltransferase: Gnmt (102913445).
* 6-Pyruvoyltetrahydropterin <=> 6-Lactoyl-5,6,7,8-tetrahydropterin. 6-Lactoyl-5,6,7,8-tetrahydropterin + NADP+ <=> 6-Pyruvoyltetrahydropterin + NADPH + H+ (R04285, EC 1.1.1.21). Catalysed by aldehyde reductase: 102913851.
* 6-Lactoyl-5,6,7,8-tetrahydropterin <=> Tetrahydrobiopterin. Tetrahydrobiopterin + NADP+ <=> 6-Lactoyl-5,6,7,8-tetrahydropterin + NADPH + H+ (R01813, EC 1.1.1.153). Catalysed by sepiapterin reductase: Spr.
* Tetrahydrobiopterin <=> Dihydrobiopterin. Dihydrobiopterin + NADH + H+ <=> Tetrahydrobiopterin + NAD+ (R01793, EC 1.5.1.34). Catalysed by dihydropteridine reductase: Qdpr (102928429).
* 7,8-Dihydrobiopterin <=> Sepiapterin. 7,8-Dihydrobiopterin + NADP+ <=> Sepiapterin + NADPH + H+ (R02975, EC 1.1.1.153). Catalysed by sepiapterin reductase: Spr.
* Tetrahydrobiopterin <=> Dihydrobiopterin. Dihydrobiopterin + NADPH + H+ <=> Tetrahydrobiopterin + NADP+ (R01794, EC 1.5.1.34). Catalysed by dihydropteridine reductase: Qdpr.
* Tetrahydrobiopterin <=> 4a-Hydroxytetrahydrobiopterin. L-Phenylalanine + Tetrahydrobiopterin + Oxygen <=> L-Tyrosine + 4a-Hydroxytetrahydrobiopterin (R07211, EC 1.14.16.1). Catalysed by phenylalanine-4-hydroxylase: Pah.
* 4a-Hydroxytetrahydrobiopterin <=> Dihydrobiopterin. 4a-Hydroxytetrahydrobiopterin <=> Dihydrobiopterin + H2O (R04734, EC 4.2.1.96). Catalysed by 4a-hydroxytetrahydrobiopterin dehydratase: Pcbd1 (102918628), 143271687.
* Tetrahydrobiopterin <=> 4a-Hydroxytetrahydrobiopterin. L-Tyrosine + Tetrahydrobiopterin + Oxygen <=> 3,4-Dihydroxy-L-phenylalanine + 4a-Hydroxytetrahydrobiopterin (R07212, EC 1.14.16.2). Catalysed by tyrosine 3-monooxygenase: Th.
* Tetrahydrobiopterin <=> 4a-Hydroxytetrahydrobiopterin. L-Tryptophan + Tetrahydrobiopterin + Oxygen <=> 5-Hydroxy-L-tryptophan + 4a-Hydroxytetrahydrobiopterin (R07213, EC 1.14.16.4). Catalysed by tryptophan 5-monooxygenase: Tph2, Tph1.
* Tetrahydrobiopterin <=> 6-(1'-Hydroxy-2'-oxopropyl)-tetrahydropterin. Tetrahydrobiopterin + NADP+ <=> 6-(1'-Hydroxy-2'-oxopropyl)-tetrahydropterin + NADPH + H+ (R11764, EC 1.1.1.21). Catalysed by aldehyde reductase: 102913851.
* 6-(1'-Hydroxy-2'-oxopropyl)-tetrahydropterin <=> 6-Pyruvoyltetrahydropterin. 6-(1'-Hydroxy-2'-oxopropyl)-tetrahydropterin + NADP+ <=> 6-Pyruvoyltetrahydropterin + NADPH + H+ (R11763, EC 1.1.1.153, 1.1.1.213). Catalysed by sepiapterin reductase: Spr; aldo-keto reductase family 1 member C3: 102909418.
* Tetrahydrobiopterin <=> 7,8-Dihydrobiopterin. Tetrahydrobiopterin + NADP+ <=> 7,8-Dihydrobiopterin + NADPH + H+ (R11765, EC 1.5.1.3). Catalysed by dihydrofolate reductase: Dhfr.
* Naringenin <=> Naringenin 7-O-beta-D-glucoside. Naringenin 7-O-beta-D-glucoside + H2O <=> Naringenin + beta-D-Glucose (R13081, EC 3.2.1.21). Catalysed by beta-glucosidase: 102928098.
* N-Acetylneuraminate <=> N-Acetyl-D-mannosamine. N-Acetylneuraminate <=> N-Acetyl-D-mannosamine + Pyruvate (R01811, EC 4.1.3.3). Catalysed by N-acetylneuraminate lyase: Npl (102912769).
* Tyramine <=> 4-Hydroxyphenylacetaldehyde. Tyramine + H2O + Oxygen <=> 4-Hydroxyphenylacetaldehyde + Ammonia + Hydrogen peroxide (R02382, EC 1.4.3.21, 1.4.3.4). Catalysed by monoamine oxidase: Maob; primary-amine oxidase: Aoc2, Aoc3.
* Very-long-chain acyl-CoA <=> Very-long-chain trans-2,3-dehydroacyl-CoA. Very-long-chain acyl-CoA + NADP+ <=> Very-long-chain trans-2,3-dehydroacyl-CoA + NADPH + H+ (R10828, EC 1.3.1.93). Catalysed by very-long-chain enoyl-CoA reductase: Tecr (102927678).
* 1,3-Diaminopropane <=> 3-Aminopropanal. 1,3-Diaminopropane + Oxygen + H2O <=> 3-Aminopropanal + Ammonia + Hydrogen peroxide (R03139, EC 1.4.3.21). Catalysed by primary-amine oxidase: Aoc2, Aoc3.
* (S)-4-Hydroxymandelonitrile <=> Dhurrin. Dhurrin + H2O <=> (S)-4-Hydroxymandelonitrile + beta-D-Glucose (R10035, EC 3.2.1.21). Catalysed by beta-glucosidase: 102928098.
* Sphinganine <=> Sphinganine 1-phosphate. ATP + Sphinganine <=> ADP + Sphinganine 1-phosphate (R02976, EC 2.7.1.91). Catalysed by sphingosine kinase: Sphk1, Sphk2.
* Sphinganine 1-phosphate <=> Ethanolamine phosphate. Sphinganine 1-phosphate <=> Ethanolamine phosphate + Hexadecanal (R02464, EC 4.1.2.27). Catalysed by sphinganine-1-phosphate aldolase: Sgpl1.
* Ethanolamine phosphate <=> Acetaldehyde. Ethanolamine phosphate + H2O <=> Acetaldehyde + Ammonia + Orthophosphate (R00748, EC 4.2.3.2). Catalysed by ethanolamine-phosphate phospho-lyase: Etnppl (102907167).
* Sphinganine <=> Dihydroceramide. Dihydroceramide + H2O <=> Fatty acid + Sphinganine (R06518, EC 3.5.1.23). Catalysed by dihydroceramidase: Acer3 (102905896); acid ceramidase: Asah1; neutral ceramidase: Asah2.
* Sphinganine <=> Sphinganine 1-phosphate. Sphinganine 1-phosphate + H2O <=> Sphinganine + Orthophosphate (R06520, EC 3.1.3.4). Catalysed by phospholipid phosphatase: Plpp3, Plpp1, Plpp2; sphingosine-1-phosphate phosphatase 1: Sgpp1 (102926263); sphingosine-1-phosphate phosphotase 2: Sgpp2 (102920475).
* Phytosphingosine <=> Phytoceramide. Phytoceramide + H2O <=> Fatty acid + Phytosphingosine (R06528, EC 3.5.1.23). Catalysed by acid ceramidase: Asah1; neutral ceramidase: Asah2.
* N-Acylsphingosine <=> Ceramide 1-phosphate. ATP + N-Acylsphingosine <=> ADP + Ceramide 1-phosphate (R01495, EC 2.7.1.138). Catalysed by ceramide kinase: Cerk (102916336).
* N-Acylsphingosine <=> Sphingosine. Acyl-CoA + Sphingosine <=> CoA + N-Acylsphingosine (R01496, EC 2.3.1.291, 2.3.1.297, 2.3.1.298, 2.3.1.299). Catalysed by sphingoid base N-stearoyltransferase: Cers1; sphingoid base N-palmitoyltransferase: Cers6, Cers5; very-long-chain ceramide synthase: 102911964, Cers2, 143270357; very-long-chain ceramide synthase / ultra-long-chain ceramide synthase: Cers3.
* Sphingosine <=> Psychosine. UDP-alpha-D-galactose + Sphingosine <=> UDP + Psychosine (R01928, EC 2.4.1.47). Catalysed by ceramide galactosyltransferase: Ugt8.
* Sphingosine <=> Sphingosine 1-phosphate. Sphingosine 1-phosphate + H2O <=> Sphingosine + Orthophosphate (R06521, EC 3.1.3.4). Catalysed by phospholipid phosphatase: Plpp3, Plpp1, Plpp2; sphingosine-1-phosphate phosphatase 1: Sgpp1; sphingosine-1-phosphate phosphotase 2: Sgpp2.
* Sphingosine <=> Psychosine. Psychosine + H2O <=> D-Galactose + Sphingosine (R13179, EC 3.2.1.46). Catalysed by galactosylceramidase: Galc (102928453).
* N-Acylsphingosine <=> Glucosylceramide. Glucosylceramide + H2O <=> D-Glucose + N-Acylsphingosine (R01498, EC 3.2.1.45). Catalysed by glucosylceramidase: Gba1 (102920297); non-lysosomal glucosylceramidase: Gba2 (102918090).
* N-Acylsphingosine <=> Sphingomyelin. Sphingomyelin + H2O <=> N-Acylsphingosine + Choline phosphate (R02541, EC 3.1.4.12). Catalysed by sphingomyelin phosphodiesterase: Smpd1 (102908819); sphingomyelin phosphodiesterase 2: Smpd2 (102905174); sphingomyelin phosphodiesterase 3: Smpd3 (102928845); sphingomyelin phosphodiesterase 4: Smpd4 (102928725); ectonucleotide pyrophosphatase/phosphodiesterase family member 7: Enpp7 (102910600).
* N-Acylsphingosine <=> Galactosylceramide. Galactosylceramide + H2O <=> D-Galactose + N-Acylsphingosine (R03617, EC 3.2.1.46). Catalysed by galactosylceramidase: Galc.
* Galactosylceramide <=> GM4. Galactosylceramide + N-Acetylneuraminate <=> GM4 + H2O (R04018, EC 3.2.1.18). Catalysed by sialidase-1: Neu1 (102912847); sialidase-2/3/4: Neu2 (102903021), Neu3 (102909930), Neu4 (102914877).
* Galactosylceramide <=> Sulfatide. Sulfatide + H2O <=> Galactosylceramide + Sulfate (R04856, EC 3.1.6.8). Catalysed by arylsulfatase A: Arsa (102924609).
* N-Acylsphingosine <=> Ceramide 1-phosphate. Ceramide 1-phosphate + H2O <=> N-Acylsphingosine + Orthophosphate (R06522, EC 3.1.3.4). Catalysed by phospholipid phosphatase: Plpp3, Plpp1, Plpp2; sphingosine-1-phosphate phosphatase 1: Sgpp1; sphingosine-1-phosphate phosphotase 2: Sgpp2.
* N-Acylsphingosine <=> Sphingomyelin. N-Acylsphingosine + Phosphatidylcholine <=> Sphingomyelin + 1,2-Diacyl-sn-glycerol (R08969, EC 2.7.8.27). Catalysed by sphingomyelin synthase / ceramide phosphoethanolamine synthase / phosphatidylethanolamine phospholipase C: Sgms2 (102905091), Sgms1 (102920797).
* S-(Hydroxymethyl)glutathione <=> S-Formylglutathione. S-(Hydroxymethyl)glutathione + NAD+ <=> S-Formylglutathione + NADH + H+ (R06983, EC 1.1.1.284). Catalysed by S-(hydroxymethyl)glutathione dehydrogenase / alcohol dehydrogenase: 102917102.
* S-Formylglutathione <=> Formate. S-Formylglutathione + H2O <=> Formate + Glutathione (R00527, EC 3.1.2.12). Catalysed by S-formylglutathione hydrolase: Esd (102926336).
* (GlcNAc)2 (Man)5 (Asn)1 <=> (GlcNAc)3 (Man)5 (Asn)1. UDP-N-acetyl-D-glucosamine + G00012 <=> UDP + G00013 (R05983, EC 2.4.1.101). Catalysed by alpha-1,3-mannosyl-glycoprotein beta-1,2-N-acetylglucosaminyltransferase: Mgat1 (102916427).
* (GalNAc)2 (GlcA)1 (S)2 <=> DWA-2. G12336 + H2O <=> DWA-2 + N-Acetylgalactosamine 4-sulfate (R07825, EC 3.2.1.35). Catalysed by hyaluronoglucosaminidase: Hyal1, Hyal3, Hyal2, Hyal4, 102920571.
* Molybdoenzyme molybdenum cofactor <=> Thio-molybdenum cofactor. Molybdoenzyme molybdenum cofactor + L-Cysteine + Reduced acceptor + H+ <=> Thio-molybdenum cofactor + L-Alanine + H2O + Acceptor (R11583, EC 2.8.1.9). Catalysed by molybdenum cofactor sulfurtransferase: Mocos (102908150).
* Dopamine <=> 3,4-Dihydroxyphenylacetaldehyde. Dopamine + H2O + Oxygen <=> 3,4-Dihydroxyphenylacetaldehyde + Ammonia + Hydrogen peroxide (R04300, EC 1.4.3.21, 1.4.3.4). Catalysed by monoamine oxidase: Maob; primary-amine oxidase: Aoc2, Aoc3.
* Dopamine <=> 3-Methoxytyramine. S-Adenosyl-L-methionine + Dopamine <=> S-Adenosyl-L-homocysteine + 3-Methoxytyramine (R04301, EC 2.1.1.6). Catalysed by catechol O-methyltransferase: Tomt (102912412), Comt (102924089), 143266790.
* 3-Methoxytyramine <=> 3-Methoxy-4-hydroxyphenylacetaldehyde. 3-Methoxytyramine + H2O + Oxygen <=> 3-Methoxy-4-hydroxyphenylacetaldehyde + Hydrogen peroxide + Ammonia (R04890, EC 1.4.3.4). Catalysed by monoamine oxidase: Maob.
* Homovanillate <=> 3,4-Dihydroxyphenylacetate. S-Adenosyl-L-methionine + 3,4-Dihydroxyphenylacetate <=> S-Adenosyl-L-homocysteine + Homovanillate (R03304, EC 2.1.1.6). Catalysed by catechol O-methyltransferase: Tomt, Comt, 143266790.
* gamma-L-Glutamyl-L-cysteine <=> 5-Oxoproline + L-Cysteine (R02743, EC 4.3.2.9). Catalysed by gamma-glutamylcyclotransferase: Ggct (102903232).
* 5-Oxoproline <=> L-Glutamate. ATP + 5-Oxoproline + 2 H2O <=> ADP + Orthophosphate + L-Glutamate (R00251, EC 3.5.2.9). Catalysed by 5-oxoprolinase (ATP-hydrolysing): Oplah (102912059).
* Propanoate <=> Propanoyl-CoA. ATP + Propanoate + CoA <=> AMP + Diphosphate + Propanoyl-CoA (R00925, EC 6.2.1.1, 6.2.1.17). Catalysed by acetyl-CoA synthetase: Acss1, Acss2; propionyl-CoA synthetase: Acss3 (102920847).
* D-Tagatose 6-phosphate <=> D-Tagatose 1,6-bisphosphate. D-Tagatose 6-phosphate + ATP <=> D-Tagatose 1,6-bisphosphate + ADP (R03236, EC 2.7.1.11). Catalysed by 6-phosphofructokinase 1: Pfkm, Pfkl, Pfkp.
* D-Tagatose 6-phosphate <=> D-Tagatose 1,6-bisphosphate. CTP + D-Tagatose 6-phosphate <=> CDP + D-Tagatose 1,6-bisphosphate (R03237, EC 2.7.1.11). Catalysed by 6-phosphofructokinase 1: Pfkm, Pfkl, Pfkp.
* D-Tagatose 6-phosphate <=> D-Tagatose 1,6-bisphosphate. UTP + D-Tagatose 6-phosphate <=> UDP + D-Tagatose 1,6-bisphosphate (R03238, EC 2.7.1.11). Catalysed by 6-phosphofructokinase 1: Pfkm, Pfkl, Pfkp.
* D-Tagatose 6-phosphate <=> D-Tagatose 1,6-bisphosphate. ITP + D-Tagatose 6-phosphate <=> IDP + D-Tagatose 1,6-bisphosphate (R03239, EC 2.7.1.11). Catalysed by 6-phosphofructokinase 1: Pfkm, Pfkl, Pfkp.
* D-myo-Inositol 1,4,5-trisphosphate <=> 1D-myo-Inositol 1,4-bisphosphate. D-myo-Inositol 1,4,5-trisphosphate + H2O <=> 1D-myo-Inositol 1,4-bisphosphate + Orthophosphate (R03394, EC 3.1.3.56). Catalysed by inositol polyphosphate 5-phosphatase INPP5J/K: Inpp5j, Inpp5k.
* 1D-myo-Inositol 1,4-bisphosphate <=> myo-Inositol 4-phosphate. 1D-myo-Inositol 1,4-bisphosphate + H2O <=> myo-Inositol 4-phosphate + Orthophosphate (R03393, EC 3.1.3.57). Catalysed by inositol polyphosphate 1-phosphatase: Inpp1.
* myo-Inositol 4-phosphate <=> myo-Inositol. myo-Inositol 4-phosphate + H2O <=> myo-Inositol + Orthophosphate (R01186, EC 3.1.3.25). Catalysed by myo-inositol-1(or 4)-monophosphatase: Impa2, Impa1.
* D-myo-Inositol 1,4,5-trisphosphate <=> 1D-myo-Inositol 1,3,4,5-tetrakisphosphate. 1D-myo-Inositol 1,3,4,5-tetrakisphosphate + H2O <=> D-myo-Inositol 1,4,5-trisphosphate + Orthophosphate (R03434, EC 3.1.3.62). Catalysed by multiple inositol-polyphosphate phosphatase / 2,3-bisphosphoglycerate 3-phosphatase: Minpp1.
* 1D-myo-Inositol 1,3,4,5-tetrakisphosphate <=> 1D-myo-Inositol 1,3,4-trisphosphate. ATP + 1D-myo-Inositol 1,3,4-trisphosphate <=> ADP + 1D-myo-Inositol 1,3,4,5-tetrakisphosphate (R03428, EC 2.7.1.159). Catalysed by inositol-1,3,4-trisphosphate 5/6-kinase / inositol-tetrakisphosphate 1-kinase: Itpk1.
* D-myo-Inositol 1,4,5-trisphosphate <=> 1D-myo-Inositol 1,4,5,6-tetrakisphosphate. ATP + D-myo-Inositol 1,4,5-trisphosphate <=> ADP + 1D-myo-Inositol 1,4,5,6-tetrakisphosphate (R05800, EC 2.7.1.151). Catalysed by inositol-polyphosphate multikinase: Ipmk.
* 1D-myo-Inositol 1,4,5,6-tetrakisphosphate <=> 1D-myo-Inositol 1,3,4,5,6-pentakisphosphate. ATP + 1D-myo-Inositol 1,4,5,6-tetrakisphosphate <=> ADP + 1D-myo-Inositol 1,3,4,5,6-pentakisphosphate (R05801, EC 2.7.1.151). Catalysed by inositol-polyphosphate multikinase: Ipmk.
* 4-Aminobutyraldehyde <=> 4-Aminobutanoate. 4-Aminobutyraldehyde + NADP+ + H2O <=> 4-Aminobutanoate + NADPH + H+ (R01986, EC 1.2.1.3). Catalysed by aldehyde dehydrogenase (NAD+): Aldh3a2, Aldh2, Aldh1b1; aldehyde dehydrogenase family 9 member A1: Aldh9a1; aldehyde dehydrogenase family 7 member A1: Aldh7a1.
* 4-Aminobutyraldehyde <=> 4-Aminobutanoate. 4-Aminobutyraldehyde + NAD+ + H2O <=> 4-Aminobutanoate + NADH + H+ (R02549, EC 1.2.1.3). Catalysed by aldehyde dehydrogenase (NAD+): Aldh3a2, Aldh2, Aldh1b1; aldehyde dehydrogenase family 9 member A1: Aldh9a1; aldehyde dehydrogenase family 7 member A1: Aldh7a1.
* N-Methylputrescine <=> 1-Methylpyrrolinium. N-Methylputrescine + Oxygen + H+ <=> 1-Methylpyrrolinium + Hydrogen peroxide + Ammonia (R04027, EC 1.4.3.21). Catalysed by primary-amine oxidase: Aoc2, Aoc3.
* Putrescine <=> N-Acetylputrescine. Acetyl-CoA + Putrescine <=> CoA + N-Acetylputrescine (R01154, EC 2.3.1.57). Catalysed by diamine N-acetyltransferase: Sat1 (102909870), Sat2 (102920683).
* Spermidine <=> Spermine. S-Adenosylmethioninamine + Spermidine <=> 5'-Methylthioadenosine + Spermine (R02869, EC 2.5.1.22). Catalysed by spermine synthase: Sms (102917085).
* 5-Hydroxy-L-tryptophan <=> 5-Hydroxy-N-formylkynurenine. 5-Hydroxy-L-tryptophan + Oxygen <=> 5-Hydroxy-N-formylkynurenine (R02702, EC 1.13.11.52). Catalysed by indoleamine 2,3-dioxygenase: Ido1, Ido2.
* L-Noradrenaline <=> 3,4-Dihydroxymandelaldehyde. L-Noradrenaline + H2O + Oxygen <=> 3,4-Dihydroxymandelaldehyde + Ammonia + Hydrogen peroxide (R02532, EC 1.4.3.4). Catalysed by monoamine oxidase: Maob.
* 3,4-Dihydroxymandelaldehyde <=> L-Adrenaline. L-Adrenaline + H2O + Oxygen <=> 3,4-Dihydroxymandelaldehyde + Methylamine + Hydrogen peroxide (R02919, EC 1.4.3.4). Catalysed by monoamine oxidase: Maob.
* L-Adrenaline <=> L-Metanephrine. S-Adenosyl-L-methionine + L-Adrenaline <=> S-Adenosyl-L-homocysteine + L-Metanephrine (R02920, EC 2.1.1.6). Catalysed by catechol O-methyltransferase: Tomt, Comt, 143266790.
* L-Metanephrine <=> 3-Methoxy-4-hydroxyphenylglycolaldehyde. L-Metanephrine + H2O + Oxygen <=> 3-Methoxy-4-hydroxyphenylglycolaldehyde + Hydrogen peroxide + Methylamine (R04894, EC 1.4.3.4). Catalysed by monoamine oxidase: Maob.
* 3,4-Dihydroxymandelaldehyde <=> 3,4-Dihydroxyphenylethyleneglycol. 3,4-Dihydroxyphenylethyleneglycol + NAD+ <=> 3,4-Dihydroxymandelaldehyde + NADH + H+ (R04880, EC 1.1.1.1). Catalysed by S-(hydroxymethyl)glutathione dehydrogenase / alcohol dehydrogenase: 102917102; alcohol dehydrogenase 1/7: Adh7; alcohol dehydrogenase 6: 102917683; alcohol dehydrogenase 4: 102916796.
* 3,4-Dihydroxyphenylethyleneglycol <=> 3-Methoxy-4-hydroxyphenylethyleneglycol. S-Adenosyl-L-methionine + 3,4-Dihydroxyphenylethyleneglycol <=> S-Adenosyl-L-homocysteine + 3-Methoxy-4-hydroxyphenylethyleneglycol (R04881, EC 2.1.1.6). Catalysed by catechol O-methyltransferase: Tomt, Comt, 143266790.
* 3,4-Dihydroxymandelate <=> 3-Methoxy-4-hydroxymandelate. S-Adenosyl-L-methionine + 3,4-Dihydroxymandelate <=> S-Adenosyl-L-homocysteine + 3-Methoxy-4-hydroxymandelate (R04887, EC 2.1.1.6). Catalysed by catechol O-methyltransferase: Tomt, Comt, 143266790.
* L-Noradrenaline <=> L-Normetanephrine. S-Adenosyl-L-methionine + L-Noradrenaline <=> S-Adenosyl-L-homocysteine + L-Normetanephrine (R02534, EC 2.1.1.6). Catalysed by catechol O-methyltransferase: Tomt, Comt, 143266790.
* L-Normetanephrine <=> 3-Methoxy-4-hydroxyphenylglycolaldehyde. L-Normetanephrine + H2O + Oxygen <=> 3-Methoxy-4-hydroxyphenylglycolaldehyde + Ammonia + Hydrogen peroxide (R04893, EC 1.4.3.4). Catalysed by monoamine oxidase: Maob.
* 3'-Phosphoadenylyl sulfate <=> Adenylyl sulfate. 3'-Phosphoadenylyl sulfate + H2O <=> Adenylyl sulfate + Orthophosphate (R00508, EC 3.1.3.7). Catalysed by 3'(2'), 5'-bisphosphate nucleotidase: Bpnt1 (102925438); Golgi-resident PAP phosphatase: Bpnt2 (102917397).
* D-Galactose <=> Galactitol. D-Galactose + NADH + H+ <=> Galactitol + NAD+ (R01093, EC 1.1.1.21). Catalysed by aldehyde reductase: 102913851.
* D-Galactose <=> Galactitol. D-Galactose + NADPH + H+ <=> Galactitol + NADP+ (R01095, EC 1.1.1.21). Catalysed by aldehyde reductase: 102913851.
* UDP-alpha-D-galactose <=> Lactose. UDP-alpha-D-galactose + D-Glucose <=> UDP + Lactose (R00503, EC 2.4.1.22). Catalysed by beta-1,4-galactosyltransferase 1: B4galt1; beta-1,4-galactosyltransferase 2: B4galt2.
* Lactose <=> alpha-D-Glucose + D-Galactose. Lactose + H2O <=> alpha-D-Glucose + D-Galactose (R01678, EC 3.2.1.108, 3.2.1.23). Catalysed by lactase-phlorizin hydrolase: Lct (102917293); beta-galactosidase: Glb1.
* Raffinose <=> Sucrose. Raffinose + H2O <=> D-Galactose + Sucrose (R01103, EC 3.2.1.22). Catalysed by alpha-galactosidase: Gla (102927442).
* Melibiose <=> D-Glucose. Melibiose + H2O <=> D-Galactose + D-Glucose (R01101, EC 3.2.1.22). Catalysed by alpha-galactosidase: Gla.
* D-Gal alpha 1->6D-Gal alpha 1->6D-Glucose <=> D-Galactose. D-Gal alpha 1->6D-Gal alpha 1->6D-Glucose + H2O <=> D-Galactose + Melibiose (R05549, EC 3.2.1.22). Catalysed by alpha-galactosidase: Gla.
* Raffinose <=> Stachyose. Stachyose + H2O <=> Raffinose + D-Galactose (R03634, EC 3.2.1.22). Catalysed by alpha-galactosidase: Gla.
* 1-Alkyl-2-acylglycerol <=> 1-Alkyl-2-acylglycerophosphoethanolamine. CDP-ethanolamine + 1-Alkyl-2-acylglycerol <=> CMP + 1-Alkyl-2-acylglycerophosphoethanolamine (R06364, EC 2.7.8.1). Catalysed by ethanolaminephosphotransferase: Selenoi; choline/ethanolamine phosphotransferase: Cept1.
* sn-Glycerol 3-phosphate <=> Glycerone phosphate. sn-Glycerol 3-phosphate + NAD+ <=> Glycerone phosphate + NADH + H+ (R00842, EC 1.1.1.8). Catalysed by glycerol-3-phosphate dehydrogenase (NAD+): Gpd1l (102921794), Gpd1 (121826781).
* sn-Glycerol 3-phosphate <=> Glycerol. ATP + Glycerol <=> ADP + sn-Glycerol 3-phosphate (R00847, EC 2.7.1.30). Catalysed by glycerol kinase: Gk2 (102903685), 102904987, Gk (102919421).
* sn-Glycerol 3-phosphate <=> Glycerone phosphate. sn-Glycerol 3-phosphate + FAD <=> Glycerone phosphate + FADH2 (R00848, EC 1.1.5.3). Catalysed by glycerol-3-phosphate dehydrogenase: Gpd2 (102924185).
* Acylglycerone phosphate <=> O-Alkylglycerone phosphate. Acylglycerone phosphate + Long-chain alcohol <=> O-Alkylglycerone phosphate + Long-chain acid anion (R04311, EC 2.5.1.26). Catalysed by alkyldihydroxyacetonephosphate synthase: Agps (102917200).
* 1-Alkyl-2-acetyl-sn-glycerol <=> 2-Acetyl-1-alkyl-sn-glycero-3-phosphocholine. CDP-choline + 1-Alkyl-2-acetyl-sn-glycerol <=> CMP + 2-Acetyl-1-alkyl-sn-glycero-3-phosphocholine (R04321, EC 2.7.8.2). Catalysed by choline/ethanolamine phosphotransferase: Cept1.
* 2-Acetyl-1-alkyl-sn-glycero-3-phosphocholine <=> 1-Organyl-2-lyso-sn-glycero-3-phosphocholine. Acetyl-CoA + 1-Organyl-2-lyso-sn-glycero-3-phosphocholine <=> CoA + 2-Acetyl-1-alkyl-sn-glycero-3-phosphocholine (R03437, EC 2.3.1.67). Catalysed by lysophosphatidylcholine acyltransferase / lyso-PAF acetyltransferase: 102913106, Lpcat2 (102926419), Lpcat1 (102927055); lysophospholipid acyltransferase: Lpcat4 (102924813).
* 1-Organyl-2-lyso-sn-glycero-3-phosphocholine <=> 1-Radyl-2-acyl-sn-glycero-3-phosphocholine. Acyl-CoA + 1-Organyl-2-lyso-sn-glycero-3-phosphocholine <=> CoA + 1-Radyl-2-acyl-sn-glycero-3-phosphocholine (R03438, EC 2.3.1.23). Catalysed by lysophosphatidylcholine acyltransferase / lyso-PAF acetyltransferase: 102913106, Lpcat2, Lpcat1.
